One subsystem of SRR9220011.asm1 (Gibbons-Lab/2021_microbiome_course_data), a genome-scale metabolic model of an organism or community that the file does not name: 24 reactions and 37 genes.
The model file names no subsystems; reactions are grouped by the subsystem or pathway that their identifiers have in BiGG, VMH, KEGG or MetaCyc, so a group may be only a fragment of its pathway.

1. 3-deoxy-D-arabino-heptulosonate 7-phosphate synthetase, EC 2.5.1.54
   D-Erythrose 4-phosphate + H2O + Phosphoenolpyruvate => 2-Dehydro-3-deoxy-D-arabino-heptonate 7-phosphate + Phosphate  (cytosol)
   Genes: k141_163_71 or k141_58_13 or k141_9_128

2. 3-dehydroquinate synthase, EC 4.2.3.4
   2-Dehydro-3-deoxy-D-arabino-heptonate 7-phosphate => 3-Dehydroquinate + Phosphate  (cytosol)
   Genes: k141_173_46 or k141_45_1

3. 3-dehydroquinate dehydratase, irreversible, EC 4.2.1.10
   3-Dehydroquinate => 3-Dehydroshikimate + H2O  (cytosol)
   Genes: k141_226_3 or k141_33_4 or k141_35_5 or k141_45_1

4. Shikimate dehydrogenase, EC 1.1.1.25, 1.1.1.282
   3-Dehydroshikimate + H+ + NADPH <=> NADP+ + Shikimate  (cytosol)
   Genes: k141_138_45 or k141_226_4 or k141_45_1 or k141_78_7

5. Shikimate kinase, EC 2.7.1.71
   ATP + Shikimate => ADP + H+ + Shikimate 5-phosphate  (cytosol)
   Genes: k141_173_46 or k141_173_47 or k141_245_40 or k141_45_1

6. 3-phosphoshikimate 1-carboxyvinyltransferase, EC 2.5.1.19
   Phosphoenolpyruvate + Shikimate 5-phosphate <=> 5-O-(1-Carboxyvinyl)-3-phosphoshikimate + Phosphate  (cytosol)
   Genes: k141_45_1

7. Chorismate synthase, EC 4.2.3.5
   5-O-(1-Carboxyvinyl)-3-phosphoshikimate => Chorismate + Phosphate  (cytosol)
   Genes: k141_106_144

8. Anthranilate synthase, EC 4.1.3.27
   Chorismate + L-Glutamine => Anthranilate + L-Glutamate + H+ + Pyruvate  (cytosol)
   Genes: k141_173_23 or k141_274_6 or k141_274_7 or (k141_173_23 and k141_274_7) or (k141_173_23 and k141_58_119) or (k141_185_68 and k141_274_7) or (k141_274_6 and k141_274_7)

9. Anthranilate phosphoribosyltransferase, EC 2.4.2.18
   Anthranilate + 5-Phospho-alpha-D-ribose 1-diphosphate => Diphosphate + N-(5-Phospho-D-ribosyl)anthranilate  (cytosol)
   Genes: k141_274_6 or k141_274_7

10. Phosphoribosylanthranilate isomerase (irreversible), EC 5.3.1.24
   N-(5-Phospho-D-ribosyl)anthranilate => 1-(2-Carboxyphenylamino)-1-deoxy-D-ribulose 5-phosphate  (cytosol)
   Genes: k141_185_67 or k141_274_5

11. Indole-3-glycerol-phosphate synthase, EC 4.1.1.48
   1-(2-Carboxyphenylamino)-1-deoxy-D-ribulose 5-phosphate + H+ => C'-(3-Indolyl)-glycerol 3-phosphate + CO2 + H2O  (cytosol)
   Genes: k141_173_23 or k141_274_5

12. Tryptophan synthase (indoleglycerol phosphate), EC 4.2.1.20
   C'-(3-Indolyl)-glycerol 3-phosphate + L-Serine => Glyceraldehyde 3-phosphate + H2O + L-Tryptophan  (cytosol)
   Genes: k141_274_3 or k141_274_4 or (k141_274_3 and k141_274_4)

13. Tryptophanase (L-tryptophan), EC 4.1.99.1
   H2O + L-Tryptophan <=> Indole + Ammonium + Pyruvate  (cytosol)
   Genes: k141_267_2

14. Tryptophan synthase (indole), EC 4.2.1.122, 4.2.1.20
   Indole + L-Serine => H2O + L-Tryptophan  (cytosol)
   Genes: k141_274_4 or (k141_274_3 and k141_274_4)

15. Tryptophan synthase (indoleglycerol phosphate), EC 4.1.2.8, 4.2.1.20
   C'-(3-Indolyl)-glycerol 3-phosphate => Glyceraldehyde 3-phosphate + Indole  (cytosol)
   Genes: k141_274_3 or k141_274_4 or (k141_274_3 and k141_274_4)

16. Phenylalanine transaminase, EC 2.6.1.1, 2.6.1.5, 2.6.1.57, 2.6.1.9
   2-Oxoglutarate + L-Phenylalanine <=> L-Glutamate + Phenylpyruvate  (cytosol)
   Genes: k141_106_103 or k141_137_4 or k141_169_19 or k141_185_70 or k141_193_27 or k141_1_28 or k141_21_20 or k141_226_75 or k141_263_60 or k141_81_6

17. Tyrosine transaminase, EC 2.6.1.1, 2.6.1.5, 2.6.1.57, 2.6.1.9
   2-Oxoglutarate + L-Tyrosine <=> 3-(4-Hydroxyphenyl)pyruvate + L-Glutamate  (cytosol)
   Genes: k141_106_103 or k141_137_4 or k141_169_19 or k141_185_70 or k141_193_27 or k141_1_28 or k141_21_20 or k141_226_75 or k141_263_60 or k141_81_6

18. Tyrosine transaminase  irreversible, EC 2.6.1.1, 2.6.1.5, 2.6.1.57, 2.6.1.9
   3-(4-Hydroxyphenyl)pyruvate + L-Glutamate => 2-Oxoglutarate + L-Tyrosine  (cytosol)
   Genes: k141_169_19 or k141_193_27

19. Chorismate mutase, EC 5.4.99.5
   Chorismate => Prephenate  (cytosol)
   Genes: k141_163_72 or k141_163_73

20. Prephenate dehydrogenase, EC 1.3.1.12
   NAD+ + Prephenate => 3-(4-Hydroxyphenyl)pyruvate + CO2 + NADH  (cytosol)
   Genes: k141_163_72

21. Prephenate dehydratase, EC 4.2.1.51, 4.2.1.91
   H+ + Prephenate => CO2 + H2O + Phenylpyruvate  (cytosol)
   Genes: k141_163_73

22. Quinate dehydrogenase, EC 1.1.1.24, 1.1.1.282
   NAD+ + Quinate => 3-Dehydroquinate + H+ + NADH  (cytosol)
   Genes: k141_226_4

23. Quinate dehydrogenase (NADP)
   NADP+ + Quinate => 3-Dehydroquinate + H+ + NADPH  (cytosol)
   Genes: k141_226_4

24. Phospho-L-tyrosine phosphatase (periplasmic)
   H2O + Phosphotyrosine => Phosphate + L-Tyrosine  (periplasm)
   Genes: k141_169_17

Subsystem: Tyrosine, Tryptophan, and Phenylalanine Metabolism